# Ribosome - Hydrogenophaga sp. PAMC20947
KEGG pathway hyc03010
Organism: Hydrogenophaga sp. PAMC20947 (Prokaryotes > Bacteria > Betaproteobacteria > Hydrogenophaga)
The steps and any description are KEGG's general ones. This genome's genes are matched to them by orthology.
Class: Genetic Information Processing > Translation

## Genes
E5678_19505: 16S ribosomal RNA [K01977]
E5678_19530: 16S ribosomal RNA [K01977]
E5678_19520: 23S ribosomal RNA [K01980]
E5678_19545: 23S ribosomal RNA [K01980]
rrf (E5678_19500): 5S ribosomal RNA [K01985]
rrf (E5678_19525): 5S ribosomal RNA [K01985]
rrf (E5678_19550): 5S ribosomal RNA [K01985]
E5678_01780: 30S ribosomal protein S1 [K02945]
rpsB (E5678_03685): 30S ribosomal protein S2 [K02967]
rpsC (E5678_15965): 30S ribosomal protein S3 [K02982]
rpsD (E5678_14385): 30S ribosomal protein S4 [K02986]
E5678_14420: 30S ribosomal protein S5 [K02988]
rpsF (E5678_07140): 30S ribosomal protein S6 [K02990]
rpsG (E5678_16015): 30S ribosomal protein S7 [K02992]
rpsH (E5678_14435): 30S ribosomal protein S8 [K02994]
rpsI (E5678_13860): 30S ribosomal protein S9 [K02996]
rpsJ (E5678_16000): 30S ribosomal protein S10 [K02946]
rpsK (E5678_14390): 30S ribosomal protein S11 [K02948]
rpsL (E5678_16020): 30S ribosomal protein S12 [K02950]
rpsM (E5678_14395): 30S ribosomal protein S13 [K02952]
rpsN (E5678_14440): 30S ribosomal protein S14 [K02954]
rpsO (E5678_09375): 30S ribosomal protein S15 [K02956]
rpsP (E5678_10230): 30S ribosomal protein S16 [K02959]
rpsQ (E5678_15950): 30S ribosomal protein S17 [K02961]
rpsR (E5678_07130): 30S ribosomal protein S18 [K02963]
rpsS (E5678_15975): 30S ribosomal protein S19 [K02965]
rpsT (E5678_01200): 30S ribosomal protein S20 [K02968]
rpsU (E5678_09550): 30S ribosomal protein S21 [K02970]
rplA (E5678_15580): 50S ribosomal protein L1 [K02863]
rplC (E5678_15995): 50S ribosomal protein L3 [K02906]
rplD (E5678_15990): 50S ribosomal protein L4 [K02926]
rplE (E5678_14445): 50S ribosomal protein L5 [K02931]
rplF (E5678_14430): 50S ribosomal protein L6 [K02933]
E5678_07125: 50S ribosomal protein L9 [K02939]
E5678_15575: 50S ribosomal protein L10 [K02864]
rplK (E5678_15585): 50S ribosomal protein L11 [K02867]
E5678_15570: 50S ribosomal protein L7/L12 [K02935]
rplM (E5678_13865): 50S ribosomal protein L13 [K02871]
rplN (E5678_14455): 50S ribosomal protein L14 [K02874]
rplO (E5678_14410): 50S ribosomal protein L15 [K02876]
rplP (E5678_15960): 50S ribosomal protein L16 [K02878]
E5678_14375: 50S ribosomal protein L17 [K02879]
rplQ (E5678_17475): 50S ribosomal protein L17 [K02879]
E5678_14425: 50S ribosomal protein L18 [K02881]
E5678_10215: 50S ribosomal protein L19 [K02884]
rplT (E5678_03205): 50S ribosomal protein L20 [K02887]
rplU (E5678_12020): 50S ribosomal protein L21 [K02888]
E5678_15970: 50S ribosomal protein L22 [K02890]
E5678_15985: 50S ribosomal protein L23 [K02892]
rplX (E5678_14450): 50S ribosomal protein L24 [K02895]
E5678_11270: 50S ribosomal protein L25/general stress protein Ctc [K02897]
E5678_12015: 50S ribosomal protein L27 [K02899]
rpmB (E5678_21725): 50S ribosomal protein L28 [K02902]
E5678_15955: 50S ribosomal protein L29 [K02904]
rpmD (E5678_14415): 50S ribosomal protein L30 [K02907]
E5678_06190: type
rpmF (E5678_00865): 50S ribosomal protein L32 [K02911]
rpmG (E5678_21720): 50S ribosomal protein L33 [K02913]
rpmH (E5678_17595): 50S ribosomal protein L34 [K02914]
rpmI (E5678_03200): 50S ribosomal protein L35 [K02916]
rpmJ (E5678_14400): 50S ribosomal protein L36 [K02919]
